One subsystem of L_lactis_310 (DriesClose/Validation-PaRMMoSaHN), a genome-scale metabolic model of an organism or community that the file does not name: 6 reactions and 2 genes.

1. 1,2-Ethanediol:NAD+ oxidoreductase, EC 1.1.1.77
   NAD + 1,2-Ethanediol <=> H+ + NADH + Glycolaldehyde  (cytosol)
   Genes: MAHDIM_12250

2. Propane-1,2-diol:NAD+ oxidoreductase, EC 1.1.1.77
   NAD + 1,2-Propanediol <=> H+ + NADH + L-Lactaldehyde  (cytosol)
   Genes: MAHDIM_12250

3. (S)-Propane-1,2-diol:NAD+ oxidoreductase, EC 1.1.1.77
   NAD + (2S)-propane-1,2-diol <=> H+ + NADH + L-Lactaldehyde  (cytosol)
   Genes: MAHDIM_12250

4. (R)-Propane-1,2-diol:NAD+ oxidoreductase, EC 1.1.1.77
   NAD + (R)-1,2-Propanediol <=> H+ + NADH + D-Lactaldehyde  (cytosol)
   Genes: MAHDIM_12250

5. L-Rhamnofuranose:NAD+ 1-oxidoreductase, EC 1.1.1.173
   NAD + L-Rhamnofuranose <=> H+ + NADH + L-Rhamno-1,4-lactone  (cytosol)
   Genes: MAHDIM_04620

6. L-fucose:NAD+ 1-oxidoreductase, EC 1.1.1.173
   NAD + L-Fucose <=> H+ + NADH + L-Fucono-1,5-lactone  (cytosol)
   Genes: MAHDIM_04620

Subsystem: FUCDEGRA-NP